1150773.3 (emmamglass/PATHGENN): Porphyrin and chlorophyll metabolism
Organism: Streptococcus pyogenes JRS4
5 reactions and 8 genes.
The model file names no subsystems; reactions are grouped by the subsystem or pathway that their identifiers have in BiGG, VMH, KEGG or MetaCyc, so a group may be only a fragment of its pathway.
Identifiers like fpr:FP2_02770 are KEGG genes, often of other species, which seem to stand in for this genome's matching genes.

reaction | equation | compartment | EC | gene rule | PMID
rxn07587_c: S-Adenosyl-L-Methionine:Cobalt-Precorrin-5B (C1)-Methyltransferase | Cobalt-precorrin 5B + S-Adenosyl-L-methionine ⇌ Cobalt-precorrin 6 + S-Adenosyl-homocysteine + H+ | cytosol | 2.1.1.195 | fpr:FP2_02770 or fpa:FPR_29210 or pth:PTH_0951 | -
rxn32318_c: Coproporphyrinogen-Iii:S-Adenosyl-L-Methionine Oxidoreductase(Decarboxylating) | CoproporphyrinogenIII + 2 S-Adenosyl-L-methionine ⇌ ProtoporphyrinogenIX + 2 5'-Deoxyadenosine + 2 CO2 + 2 L-Methionine | cytosol | 1.3.98.3, 1.3.99.22 | bwh:A9C19_05950 | -
rxn03540_c: adenosylcobyric acid synthase (glutamine-hydrolysing) | Adenosyl cobyrinate diamide + 4 H2O + 4 ATP + 4 L-Glutamine ⇌ Adenosylcobyric acid + 4 ADP + 4 Phosphate + 4 L-Glutamate + 4 H+ | cytosol | 6.3.5.10 | mete:tca_00754 | -
rxn38087_c: CobT | Dimethylbenzimidazole + Nicotinate ribonucleotide ⇌ alpha-Ribazole 5'-phosphate + H+ + Niacin | cytosol | 2.4.2.21 | bpl:BURPS1106A_1037 or bpsa:BBU_1201 | -
rxn37661_c: Anaerobic Cobalt Chelatase | Co2+ + Sirohydrochlorin ⇌ Cobalt-precorrin 2 + 2 H+ | cytosol | 4.99.1.3 | kal:KALB_1452 | -